akk_GCF_018847015.1 (Zhangjyfree/fast-mic-manuscript): L-tryptophan degradation IV (via indole-3-lactate)
Organism: an organism or community that the file does not name
16 reactions and 4 genes.

1. L-Aspartate:2-oxoglutarate aminotransferase (rxn00260_c0), EC 2.6.1.1, 2.6.1.57, 2.6.1.27
   2-Oxoglutarate + L-Aspartate <-> Oxaloacetate + L-Glutamate  (cytosol)
   Genes: NZ_CP072018_1_154 or NZ_CP072018_1_2164 or NZ_CP072018_1_2509

2. L-Tryptophan:2-oxoglutarate aminotransferase (rxn00483_c0), EC 2.6.1.1, 2.6.1.57, 2.6.1.27
   2-Oxoglutarate + L-Tryptophan <-> L-Glutamate + Indolepyruvate  (cytosol)
   Genes: NZ_CP072018_1_154 or NZ_CP072018_1_2164 or NZ_CP072018_1_2509

3. L-Phenylalanine:2-oxoglutarate aminotransferase (rxn00493_c0), EC 2.6.1.1, 2.6.1.57, 2.6.1.27
   2-Oxoglutarate + L-Phenylalanine <-> L-Glutamate + Phenylpyruvate  (cytosol)
   Genes: NZ_CP072018_1_154 or NZ_CP072018_1_2164 or NZ_CP072018_1_2509

4. L-Tyrosine:2-oxoglutarate aminotransferase (rxn00527_c0), EC 2.6.1.1, 2.6.1.57, 2.6.1.27
   2-Oxoglutarate + L-Tyrosine <-> L-Glutamate + p-hydroxyphenylpyruvate  (cytosol)
   Genes: NZ_CP072018_1_154 or NZ_CP072018_1_2164 or NZ_CP072018_1_2509

5. L-Cysteine:2-oxoglutarate aminotransferase (rxn00647_c0), EC 2.6.1.1, 2.6.1.57, 2.6.1.27
   2-Oxoglutarate + L-Cysteine <-> L-Glutamate + Mercaptopyruvate  (cytosol)
   Genes: NZ_CP072018_1_154 or NZ_CP072018_1_2164 or NZ_CP072018_1_2509

6. L-Cysteate:2-oxoglutarate aminotransferase (rxn01757_c0), EC 2.6.1.1, 2.6.1.57, 2.6.1.27
   2-Oxoglutarate + L-Cysteate <-> L-Glutamate + 3-Sulfopyruvate  (cytosol)
   Genes: NZ_CP072018_1_154 or NZ_CP072018_1_2164 or NZ_CP072018_1_2509

7. 3-Sulfino-L-alanine:2-oxoglutarate aminotransferase (rxn01906_c0), EC 2.6.1.1, 2.6.1.57, 2.6.1.27
   2-Oxoglutarate + 3-Sulfinoalanine <-> L-Glutamate + 3-Sulfinopyruvate  (cytosol)
   Genes: NZ_CP072018_1_154 or NZ_CP072018_1_2164 or NZ_CP072018_1_2509

8. 5-Hydroxy-L-tryptophan:2-oxoglutarate aminotransferase (rxn01947_c0), EC 2.6.1.1, 2.6.1.57, 2.6.1.27
   2-Oxoglutarate + 5-Hydroxy-L-tryptophan <-> L-Glutamate + 5-Hydroxyindolepyruvate  (cytosol)
   Genes: NZ_CP072018_1_154 or NZ_CP072018_1_2164 or NZ_CP072018_1_2509

9. L-erythro-4-Hydroxyglutamate:2-oxoglutarate aminotransferase (rxn15507_c0), EC 2.6.1.1, 2.6.1.57, 2.6.1.27
   2-Oxoglutarate + (2S,4R)-2-amino-4-hydroxypentanedioate <-> L-Glutamate + (2R)-2-hydroxy-4-oxopentanedioate  (cytosol)
   Genes: NZ_CP072018_1_154 or NZ_CP072018_1_2164 or NZ_CP072018_1_2509

10. 4-hydroxyphenyllactate:NAD+ oxidoreductase (rxn02392_c0), EC 1.1.1.110
   NAD + HPL <-> H+ + NADH + p-hydroxyphenylpyruvate  (cytosol)
   Genes: NZ_CP072018_1_1040

11. (R)-3-(4-hydroxyphenyl)lactate:NAD+ 2-oxidoreductase (rxn02393_c0), EC 1.1.1.110
   NAD + (R)-3-(4-Hydroxyphenyl)lactate <-> H+ + NADH + p-hydroxyphenylpyruvate  (cytosol)
   Genes: NZ_CP072018_1_1040

12. 4-Hydroxyphenyllactate:NADP+ oxidoreductase (rxn02394_c0), EC 1.1.1.110
   NADP + HPL <-> H+ + NADPH + p-hydroxyphenylpyruvate  (cytosol)
   Genes: NZ_CP072018_1_1040

13. (R)-3-(4-hydroxyphenyl)lactate:NADP+ 2-oxidoreductase (rxn02395_c0), EC 1.1.1.110
   NADP + (R)-3-(4-Hydroxyphenyl)lactate <-> H+ + NADPH + p-hydroxyphenylpyruvate  (cytosol)
   Genes: NZ_CP072018_1_1040

14. Phenyllactate:NAD+ oxidoreductase (rxn00997_c0), EC 1.1.1.110
   NAD + PLCT <-> H+ + NADH + Phenylpyruvate  (cytosol)
   Genes: NZ_CP072018_1_1040

15. Phenyllactate:NADP+ oxidoreductase (rxn00998_c0), EC 1.1.1.110
   NADP + PLCT <-> H+ + NADPH + Phenylpyruvate  (cytosol)
   Genes: NZ_CP072018_1_1040

16. Indolelactate:NAD+ oxidoreductase (rxn01447_c0), EC 1.1.1.110
   NAD + Indolelactate <-> H+ + NADH + Indolepyruvate  (cytosol)
   Genes: NZ_CP072018_1_1040

Genes: NZ_CP072018_1_154, NZ_CP072018_1_2164, NZ_CP072018_1_2509, NZ_CP072018_1_1040